One subsystem of AGORA2 Acinetobacter haemolyticus NIPH 261, a genome-scale metabolic model of Acinetobacter haemolyticus NIPH 261, version 2.01: 3 reactions and 2 genes.

1. Guanine Phosphoribosyltransferase, EC 2.4.2.22, 2.4.2.7, 2.4.2.8
   Guanine + 5-Phospho-alpha-D-ribose 1-diphosphate → GMP + Diphosphate  (cytosol)
   Genes: g.31235.CDS.2745
   Rhea 25427; KEGG R01229; MetaNetX MNXR100409

2. Hypoxanthine Phosphoribosyltransferase (Hypoxanthine), EC 2.4.2.8
   Hypoxanthine + 5-Phospho-alpha-D-ribose 1-diphosphate → IMP + Diphosphate  (cytosol)
   Genes: g.31235.CDS.2745
   Rhea 17976; KEGG R01132; MetaNetX MNXR100752

3. uracil phosphoribosyltransferase, EC 2.4.2.9
   5-Phospho-alpha-D-ribose 1-diphosphate + uracil → Diphosphate + UMP  (cytosol)
   Genes: g.31235.CDS.2746 and unknown gene
   KEGG R00966; MetaNetX MNXR105142

Subsystem: Nucleotide salvage pathway